Pathway: Folate transport and metabolism - Chlamydia trachomatis L2b/Ams4
KEGG pathway ctls04981
Organism: Chlamydia trachomatis L2b/Ams4 (Prokaryotes > Bacteria > Chlamydiota > Chlamydia)
Genes are placed on KEGG's reference pathway by orthology. The organism may not use every step.
Class: Organismal Systems > Digestive system

## Genes
  L2BAMS4_00682: 5-formyltetrahydrofolate cyclo-ligase family protein [K01934; EC 6.3.3.2]
  L2BAMS4_00643: dihydrofolate reductase [K00287; EC 1.5.1.3]
  L2BAMS4_00451: serine hydroxymethyltransferase [K00600; EC 2.1.2.1]
